EMBL GEMs Blastococcus endophyticus DSM 45413: genome-scale metabolic model of Blastococcus endophyticus DSM 45413
Built automatically with CarveMe from the RefSeq genome (Machado et al. 2018, PMID 30192979).

The model has 1462 reactions, 1075 metabolites and 853 genes. Metabolites by compartment: cytosol 798, periplasm 144, extracellular space 133.
The model file names no subsystems; reactions are grouped by the subsystem or pathway that their identifiers have in BiGG, VMH, KEGG or MetaCyc, so a group may be only a fragment of its pathway.

Subsystems (reactions, genes):
- Exchange and demand reactions: 135, 0
- Cofactor and Prosthetic Group Biosynthesis: 127, 110
- Cell Envelope Biosynthesis: 103, 52
- Alternate Carbon Metabolism: 89, 81
- Transport, Inner Membrane: 88, 49
- Nucleotide Salvage Pathway: 88, 63
- Glycerophospholipid metabolism: 64, 19
- Transport: 53, 43
- Membrane Lipid Metabolism: 51, 35
- Transport, Outer Membrane Porin: 46, 1
- Arginine and proline metabolism: 36, 33
- Transport, extracellular: 30, 17
- Inorganic Ion Transport and Metabolism: 28, 25
- Glycolysis / Gluconeogenesis: 22, 27
- Purine and Pyrimidine Biosynthesis: 21, 26
- Reactions with no subsystem: 21, 13
- PHAs Metabolism: 20, 3
- Methionine Metabolism: 20, 18
- Valine, leucine, and isoleucine metabolism: 19, 19
- Tyrosine, Tryptophan, and Phenylalanine Metabolism: 19, 19
- Oxidative Phosphorylation: 18, 27
- Folate Metabolism: 15, 14
- Transport, Outer Membrane: 14, 1
- Threonine and Lysine Metabolism: 13, 18
- Aromatic Compounds Degradation, B Ketoadipate pathway: 12, 11
- Histidine metabolism: 11, 15
- Citric Acid Cycle: 10, 11
- Cysteine Metabolism: 10, 18
- Murein Recycling: 10, 8
- Murein Biosynthesis: 10, 7
- Pyruvate metabolism: 9, 12
- Carbohydrates and related molecules: 9, 4
- Aromatic Compound degradation: 8, 8
- Pentose phosphate pathway: 8, 7
- 4 hydroxyphenylacetate catabolism: 7, 7
- Tyrosine metabolism: 7, 5
- Glycine and Serine Metabolism: 7, 9
- Phosphate and sulfur: 7, 1
- Anaplerotic Reactions: 7, 8
- Alanine and Aspartate Metabolism: 6, 8
- Lysine metabolism: 6, 5
- Fatty Acid Metabolism: 6, 3
- Central Metabolism: 6, 11
- Lipids: 5, 5
- Redox Metabolism: 5, 6
- Sulfur metabolism: 5, 3
- Valine, leucine and isoleucine degradation: 5, 3
- Glutamate metabolism: 5, 7
- Vitamins and Cofactor Biosynthesis: 4, 4
- TCA cycle: 4, 5
- Nitrogen metabolism: 4, 7
- Methylglyoxal Metabolism: 4, 6
- Polyprenyl Metabolism: 4, 1
- Amino acids and related molecules: 4, 2
- Glyoxylate Metabolism: 4, 3
- Aromatic Acid Breakdown: 3, 3
- Fatty Acid Degradation: 3, 7
- Propanoate metabolism: 3, 7
- Nucleotide Metabolism: 3, 3
- Starch and sucrose metabolism: 3, 5
- Pyrimidine metabolism: 3, 2
- Fatty acid activation: 3, 5
- Energy Metabolism: 3, 3
- Membrane bioenergetics: 3, 1
- Putative Transporters: 3, 1
- Galactose metabolism: 3, 1
- Glycine, serine, alanine, and threonine metabolism: 3, 3
- Nucleotides: 2, 3
- Purine synthesis: 2, 1
- Amino Acid Metabolism: 2, 3
- Glycerolipid metabolism: 2, 3
- Glycine, serine and threonine metabolism: 2, 4
- Butanoate metabolism: 2, 2
- Other Amino Acid Metabolism: 2, 1
- Riboflavin metabolism: 2, 2
- Glucan Metabolism: 2, 1
- Glyoxylate and dicarboxylate metabolism: 2, 3
- Glutathione metabolism: 2, 3
- Channel-type facilitator: 2, 6
- Sugar Metabolism: 2, 2
- NAD Metabolism: 2, 2
- Biomass and maintenance functions: 2, 4
- Gluconeogenesis: 2, 4
- Respiration: 2, 2
- Cofactor Metabolism: 2, 2
- Benzoate degradation: 1, 2
- Aminosugars metabolism: 1, 1
- Pyruvate Met: 1, 1
- IMP Biosynthesis: 1, 3
- Ubiquinone Biosynthesis: 1, 1
- Urea cycle/amino group metabolism: 1, 1
- Alternate Carbon and Nitrogen source, Amines and Polyamines Metabolism: 1, 3
- Cellulose Metabolism: 1, 0
- Methanogenesis: 1, 3
- Secondary transporters: 1, 0
- Folate biosynthesis: 1, 0
- Wood Ljungadhl Pathway: 1, 1
- Respiratory chain: 1, 2
- Glycolysis: 1, 0
- One carbon pool by folate: 1, 1
- Membrane Metabolism: 1, 0
- DGLU transport: 1, 0
- Laminarine Metabolism: 1, 1
- Photosynthesis: 1, 1
- Inositol phosphate metabolism: 1, 1
- 1 2 Propanediol Catabolism: 1, 1
- Inositol Metabolism: 1, 1
- Nicotinate and nicotinamide metabolism: 1, 1
- Purine metabolism: 1, 1
- Other: 1, 0
- Nitrite metabolism: 1, 1
- Photorespiration/Glyoxylate Degredation: 1, 0
- CoA Biosynthesis: 1, 1
- Vitamin B6 metabolism: 1, 1
- Alanine, aspartate and glutamate metabolism: 1, 0
- Oxidoreduction of electron transfer metabolites: 1, 1
- SUC transport: 1, 0
- Sulfur Cysteine and methionine metabolism: 1, 0
- Lipopolysaccharide biosynthesis: 1, 1
- Cofactor and Prosthetic Group Metabolism: 1, 7
- Thiamine metabolism: 1, 1
- Tryptophan metabolism: 1, 3
- UREA CYCLE: 1, 3
- Transport, ABC system: 1, 5
- Nucleotides and nucleic acids: 1, 1
- Aromatic Compounds Degradation, Toluene Pathway: 1, 0

Biomass reaction Biomass reaction: 0.000215957 10-Formyltetrahydrofolate + 0.497466 L-Alanine + 0.000215957 S-Adenosyl-L-methionine + 0.286451 L-Arginine + 0.233442 L-Asparagine + 0.233442 L-Aspartate + 52.4155 ATP + 0.00504062 Calcium + 0.00504062 Chloride + 0.000557809 Coenzyme A + 9.68419e-05 Co2+ + 0.129292 CTP + 0.000686609 Cu2+ + 0.0886878 L-Cysteine + 0.0253397 DATP + 0.0261638 DCTP + 0.0261638 DGTP + 0.0253397 DTTP + 0.000215957 Flavin adenine dinucleotide oxidized + 0.00650293 Fe2+ + 0.00756142 Fe3+ + 0.254849 L-Glutamine + 0.254849 L-Glutamate + 0.59329 Glycine + 0.208303 GTP + 47.0666 H2O + 0.0917461 L-Histidine + 0.281354 L-Isoleucine + 0.189029 Potassium + 0.436303 L-Leucine + 0.332324 L-Lysine + 0.148832 L-Methionine + 0.00840103 Magnesium + 0.000215957 5,10-Methylenetetrahydrofolate + 0.000669178 Mn2+ + 9.68419e-05 Menaquinol 8 + 0.00177318 Nicotinamide adenine dinucleotide + 0.000432883 Nicotinamide adenine dinucleotide phosphate + 0.179414 L-Phenylalanine + 0.214074 L-Proline + 0.000215957 Pyridoxal 5'-phosphate + 0.000215957 Riboflavin + 0.208977 L-Serine + 0.004201 Sulfate + 0.000215957 5,6,7,8-Tetrahydrofolate + 0.000215957 Thiamine diphosphate + 0.245675 L-Threonine + 0.0550478 L-Tryptophan + 0.133541 L-Tyrosine + 0.0968419 Undecaprenyl-diphospho-N-acetylmuramoyl-(N-acetylglucosamine)-L-ala-D-glu-meso-2,6-diaminopimeloyl-D-ala-D-ala + 0.139553 UTP + 0.409798 L-Valine + 0.000330231 Zinc => 52.2462 ADP + 52.2462 H+ + 52.242 Phosphate + 0.749462 Diphosphate